Organism: Mus musculus
EC: 2.7.8.5

Reactions catalysed:
CDP-DG(16:0/16:0) => PGP(16:0/16:0)
Glycerol 3-phosphate + a CDP-diacylglycerol  => an L-1-phosphatidylglycerol-phosphate  + Cytidine monophosphate
CDP-DG1(00:0/00:0) + Glycerol 3-phosphate => PGP(16:0/16:0) + Cytidine monophosphate
CDP-DG(16:0/16:0) + Glycerol 3-phosphate => PGP(16:0/16:0) + Cytidine monophosphate
CDP-DG(16:0/16:1(9Z)) + Glycerol 3-phosphate => PGP(16:0/16:1(9Z)) + Cytidine monophosphate
CDP-DG(16:0/18:0) + Glycerol 3-phosphate => PGP(16:0/18:0) + Cytidine monophosphate
CDP-DG(16:0/18:1(11Z)) + Glycerol 3-phosphate => PGP(16:0/18:1(11Z)) + Cytidine monophosphate
CDP-DG(16:0/18:1(9Z)) + Glycerol 3-phosphate => PGP(16:0/18:1(9Z)) + Cytidine monophosphate
CDP-DG(16:0/18:2(9Z,12Z)) + Glycerol 3-phosphate => PGP(16:0/18:2(9Z,12Z)) + Cytidine monophosphate
CDP-DG(16:0/20:4(5Z,8Z,11Z,14Z)) + Glycerol 3-phosphate => PGP(16:0/20:4(5Z,8Z,11Z,14Z)) + Cytidine monophosphate
CDP-DG(16:0/22:5(4Z,7Z,10Z,13Z,16Z)) + Glycerol 3-phosphate => PGP(16:0/22:5(4Z,7Z,10Z,13Z,16Z)) + Cytidine monophosphate
CDP-DG(16:0/22:5(7Z,10Z,13Z,16Z,19Z)) + Glycerol 3-phosphate => PGP(16:0/22:5(7Z,10Z,13Z,16Z,19Z)) + Cytidine monophosphate
CDP-DG(16:0/22:6(4Z,7Z,10Z,13Z,16Z,19Z)) + Glycerol 3-phosphate => PGP(16:0/22:6(4Z,7Z,10Z,13Z,16Z,19Z)) + Cytidine monophosphate
CDP-DG(16:1(9Z)/16:0) + Glycerol 3-phosphate => PGP(16:1(9Z)/16:0) + Cytidine monophosphate
CDP-DG(16:1(9Z)/16:1(9Z)) + Glycerol 3-phosphate => PGP(16:1(9Z)/16:1(9Z)) + Cytidine monophosphate
CDP-DG(16:1(9Z)/18:0) + Glycerol 3-phosphate => PGP(16:1(9Z)/18:0) + Cytidine monophosphate
CDP-DG(16:1(9Z)/18:1(11Z)) + Glycerol 3-phosphate => PGP(16:1(9Z)/18:1(11Z)) + Cytidine monophosphate
CDP-DG(16:1(9Z)/18:1(9Z)) + Glycerol 3-phosphate => PGP(16:1(9Z)/18:1(9Z)) + Cytidine monophosphate
CDP-DG(16:1(9Z)/18:2(9Z,12Z)) + Glycerol 3-phosphate => PGP(16:1(9Z)/18:2(9Z,12Z)) + Cytidine monophosphate
CDP-DG(16:1(9Z)/20:4(5Z,8Z,11Z,14Z)) + Glycerol 3-phosphate => PGP(16:1(9Z)/20:4(5Z,8Z,11Z,14Z)) + Cytidine monophosphate
CDP-DG(16:1(9Z)/22:5(4Z,7Z,10Z,13Z,16Z)) + Glycerol 3-phosphate => PGP(16:1(9Z)/22:5(4Z,7Z,10Z,13Z,16Z)) + Cytidine monophosphate
CDP-DG(16:1(9Z)/22:5(7Z,10Z,13Z,16Z,19Z)) + Glycerol 3-phosphate => PGP(16:1(9Z)/22:5(7Z,10Z,13Z,16Z,19Z)) + Cytidine monophosphate
CDP-DG(16:1(9Z)/22:6(4Z,7Z,10Z,13Z,16Z,19Z)) + Glycerol 3-phosphate => PGP(16:1(9Z)/22:6(4Z,7Z,10Z,13Z,16Z,19Z)) + Cytidine monophosphate
CDP-DG(18:0/16:0) + Glycerol 3-phosphate => PGP(18:0/16:0) + Cytidine monophosphate
CDP-DG(18:0/16:1(9Z)) + Glycerol 3-phosphate => PGP(18:0/16:1(9Z)) + Cytidine monophosphate
CDP-DG(18:0/18:0) + Glycerol 3-phosphate => PGP(18:0/18:0) + Cytidine monophosphate
CDP-DG(18:0/18:1(11Z)) + Glycerol 3-phosphate => PGP(18:0/18:1(11Z)) + Cytidine monophosphate
CDP-DG(18:0/18:1(9Z)) + Glycerol 3-phosphate => PGP(18:0/18:1(9Z)) + Cytidine monophosphate
CDP-DG(18:0/18:2(9Z,12Z)) + Glycerol 3-phosphate => PGP(18:0/18:2(9Z,12Z)) + Cytidine monophosphate
CDP-DG(18:0/20:4(5Z,8Z,11Z,14Z)) + Glycerol 3-phosphate => PGP(18:0/20:4(5Z,8Z,11Z,14Z)) + Cytidine monophosphate
CDP-DG(18:0/22:5(4Z,7Z,10Z,13Z,16Z)) + Glycerol 3-phosphate => PGP(18:0/22:5(4Z,7Z,10Z,13Z,16Z)) + Cytidine monophosphate
CDP-DG(18:0/22:5(7Z,10Z,13Z,16Z,19Z)) + Glycerol 3-phosphate => PGP(18:0/22:5(7Z,10Z,13Z,16Z,19Z)) + Cytidine monophosphate
CDP-DG(18:0/22:6(4Z,7Z,10Z,13Z,16Z,19Z)) + Glycerol 3-phosphate => PGP(18:0/22:6(4Z,7Z,10Z,13Z,16Z,19Z)) + Cytidine monophosphate
CDP-DG(18:1(11Z)/16:0) + Glycerol 3-phosphate => PGP(18:1(11Z)/16:0) + Cytidine monophosphate
CDP-DG(18:1(11Z)/16:1(9Z)) + Glycerol 3-phosphate => PGP(18:1(11Z)/16:1(9Z)) + Cytidine monophosphate
CDP-DG(18:1(11Z)/18:0) + Glycerol 3-phosphate => PGP(18:1(11Z)/18:0) + Cytidine monophosphate
CDP-DG(18:1(11Z)/18:1(11Z)) + Glycerol 3-phosphate => PGP(18:1(11Z)/18:1(11Z)) + Cytidine monophosphate
CDP-DG(18:1(11Z)/18:1(9Z)) + Glycerol 3-phosphate => PGP(18:1(11Z)/18:1(9Z)) + Cytidine monophosphate
CDP-DG(18:1(11Z)/18:2(9Z,12Z)) + Glycerol 3-phosphate => PGP(18:1(11Z)/18:2(9Z,12Z)) + Cytidine monophosphate
CDP-DG(18:1(11Z)/20:4(5Z,8Z,11Z,14Z)) + Glycerol 3-phosphate => PGP(18:1(11Z)/20:4(5Z,8Z,11Z,14Z)) + Cytidine monophosphate
CDP-DG(18:1(11Z)/22:5(4Z,7Z,10Z,13Z,16Z)) + Glycerol 3-phosphate => PGP(18:1(11Z)/22:5(4Z,7Z,10Z,13Z,16Z)) + Cytidine monophosphate
CDP-DG(18:1(11Z)/22:5(7Z,10Z,13Z,16Z,19Z)) + Glycerol 3-phosphate => PGP(18:1(11Z)/22:5(7Z,10Z,13Z,16Z,19Z)) + Cytidine monophosphate
CDP-DG(18:1(11Z)/22:6(4Z,7Z,10Z,13Z,16Z,19Z)) + Glycerol 3-phosphate => PGP(18:1(11Z)/22:6(4Z,7Z,10Z,13Z,16Z,19Z)) + Cytidine monophosphate
CDP-DG(18:1(9Z)/16:0) + Glycerol 3-phosphate => PGP(18:1(9Z)/16:0) + Cytidine monophosphate
CDP-DG(18:1(9Z)/16:1(9Z)) + Glycerol 3-phosphate => PGP(18:1(9Z)/16:1(9Z)) + Cytidine monophosphate
CDP-DG(18:1(9Z)/18:0) + Glycerol 3-phosphate => PGP(18:1(9Z)/18:0) + Cytidine monophosphate
CDP-DG(18:1(9Z)/18:1(11Z)) + Glycerol 3-phosphate => PGP(18:1(9Z)/18:1(11Z)) + Cytidine monophosphate
CDP-DG(18:1(9Z)/18:1(9Z)) + Glycerol 3-phosphate => PGP(18:1(9Z)/18:1(9Z)) + Cytidine monophosphate
CDP-DG(18:1(9Z)/18:2(9Z,12Z)) + Glycerol 3-phosphate => PGP(18:1(9Z)/18:2(9Z,12Z)) + Cytidine monophosphate
CDP-DG(18:1(9Z)/20:4(5Z,8Z,11Z,14Z)) + Glycerol 3-phosphate => PGP(18:1(9Z)/20:4(5Z,8Z,11Z,14Z)) + Cytidine monophosphate
CDP-DG(18:1(9Z)/22:5(4Z,7Z,10Z,13Z,16Z)) + Glycerol 3-phosphate => PGP(18:1(9Z)/22:5(4Z,7Z,10Z,13Z,16Z)) + Cytidine monophosphate
CDP-DG(18:1(9Z)/22:5(7Z,10Z,13Z,16Z,19Z)) + Glycerol 3-phosphate => PGP(18:1(9Z)/22:5(7Z,10Z,13Z,16Z,19Z)) + Cytidine monophosphate
CDP-DG(18:1(9Z)/22:6(4Z,7Z,10Z,13Z,16Z,19Z)) + Glycerol 3-phosphate => PGP(18:1(9Z)/22:6(4Z,7Z,10Z,13Z,16Z,19Z)) + Cytidine monophosphate
CDP-DG(18:2(9Z,12Z)/16:0) + Glycerol 3-phosphate => PGP(18:2(9Z,12Z)/16:0) + Cytidine monophosphate
CDP-DG(18:2(9Z,12Z)/16:1(9Z)) + Glycerol 3-phosphate => PGP(18:2(9Z,12Z)/16:1(9Z)) + Cytidine monophosphate
CDP-DG(18:2(9Z,12Z)/18:0) + Glycerol 3-phosphate => PGP(18:2(9Z,12Z)/18:0) + Cytidine monophosphate
CDP-DG(18:2(9Z,12Z)/18:1(11Z)) + Glycerol 3-phosphate => PGP(18:2(9Z,12Z)/18:1(11Z)) + Cytidine monophosphate
CDP-DG(18:2(9Z,12Z)/18:1(9Z)) + Glycerol 3-phosphate => PGP(18:2(9Z,12Z)/18:1(9Z)) + Cytidine monophosphate
CDP-DG(18:2(9Z,12Z)/18:2(9Z,12Z)) + Glycerol 3-phosphate => PGP(18:2(9Z,12Z)/18:2(9Z,12Z)) + Cytidine monophosphate
CDP-DG(18:2(9Z,12Z)/20:4(5Z,8Z,11Z,14Z)) + Glycerol 3-phosphate => PGP(18:2(9Z,12Z)/20:4(5Z,8Z,11Z,14Z)) + Cytidine monophosphate
CDP-DG(18:2(9Z,12Z)/20:4(8Z,11Z,14Z,17Z)) + Glycerol 3-phosphate => PGP(18:2(9Z,12Z)/20:4(8Z,11Z,14Z,17Z)) + Cytidine monophosphate
CDP-DG(18:2(9Z,12Z)/22:5(4Z,7Z,10Z,13Z,16Z)) + Glycerol 3-phosphate => PGP(18:2(9Z,12Z)/22:5(4Z,7Z,10Z,13Z,16Z)) + Cytidine monophosphate
CDP-DG(18:2(9Z,12Z)/22:5(7Z,10Z,13Z,16Z,19Z)) + Glycerol 3-phosphate => PGP(18:2(9Z,12Z)/22:5(7Z,10Z,13Z,16Z,19Z)) + Cytidine monophosphate
CDP-DG(18:2(9Z,12Z)/22:6(4Z,7Z,10Z,13Z,16Z,19Z)) + Glycerol 3-phosphate => PGP(18:2(9Z,12Z)/22:6(4Z,7Z,10Z,13Z,16Z,19Z)) + Cytidine monophosphate
CDP-DG(20:1(11Z)/18:2(9Z,12Z)) + Glycerol 3-phosphate => PGP(20:1(11Z)/18:2(9Z,12Z)) + Cytidine monophosphate
CDP-DG(20:2(11Z,14Z)/18:2(9Z,12Z)) + Glycerol 3-phosphate => PGP(20:2(11Z,14Z)/18:2(9Z,12Z)) + Cytidine monophosphate
CDP-DG(20:3(5Z,8Z,11Z)/18:2(9Z,12Z)) + Glycerol 3-phosphate => PGP(20:3(5Z,8Z,11Z)/18:2(9Z,12Z)) + Cytidine monophosphate
CDP-DG(20:3(5Z,8Z,11Z)/20:3(5Z,8Z,11Z)) + Glycerol 3-phosphate => PGP(20:3(5Z,8Z,11Z)/20:3(5Z,8Z,11Z)) + Cytidine monophosphate
CDP-DG(20:3(5Z,8Z,11Z)/20:3(8Z,11Z,14Z)) + Glycerol 3-phosphate => PGP(20:3(5Z,8Z,11Z)/20:3(8Z,11Z,14Z)) + Cytidine monophosphate
CDP-DG(20:3(8Z,11Z,14Z)/18:2(9Z,12Z)) + Glycerol 3-phosphate => PGP(20:3(8Z,11Z,14Z)/18:2(9Z,12Z)) + Cytidine monophosphate
CDP-DG(20:3(8Z,11Z,14Z)/20:3(5Z,8Z,11Z)) + Glycerol 3-phosphate => PGP(20:3(8Z,11Z,14Z)/20:3(5Z,8Z,11Z)) + Cytidine monophosphate
CDP-DG(20:3(8Z,11Z,14Z)/20:3(8Z,11Z,14Z)) + Glycerol 3-phosphate => PGP(20:3(8Z,11Z,14Z)/20:3(8Z,11Z,14Z)) + Cytidine monophosphate
CDP-DG(20:4(5Z,8Z,11Z,14Z)/16:0) + Glycerol 3-phosphate => PGP(20:4(5Z,8Z,11Z,14Z)/16:0) + Cytidine monophosphate
CDP-DG(20:4(5Z,8Z,11Z,14Z)/16:1(9Z)) + Glycerol 3-phosphate => PGP(20:4(5Z,8Z,11Z,14Z)/16:1(9Z)) + Cytidine monophosphate
CDP-DG(20:4(5Z,8Z,11Z,14Z)/18:0) + Glycerol 3-phosphate => PGP(20:4(5Z,8Z,11Z,14Z)/18:0) + Cytidine monophosphate
CDP-DG(20:4(5Z,8Z,11Z,14Z)/18:1(11Z)) + Glycerol 3-phosphate => PGP(20:4(5Z,8Z,11Z,14Z)/18:1(11Z)) + Cytidine monophosphate
CDP-DG(20:4(5Z,8Z,11Z,14Z)/18:1(9Z)) + Glycerol 3-phosphate => PGP(20:4(5Z,8Z,11Z,14Z)/18:1(9Z)) + Cytidine monophosphate
CDP-DG(20:4(5Z,8Z,11Z,14Z)/18:2(9Z,12Z)) + Glycerol 3-phosphate => PGP(20:4(5Z,8Z,11Z,14Z)/18:2(9Z,12Z)) + Cytidine monophosphate
CDP-DG(20:4(5Z,8Z,11Z,14Z)/20:1(11Z)) + Glycerol 3-phosphate => PGP(20:4(5Z,8Z,11Z,14Z)/20:1(11Z)) + Cytidine monophosphate
CDP-DG(20:4(5Z,8Z,11Z,14Z)/20:2(11Z,14Z)) + Glycerol 3-phosphate => PGP(20:4(5Z,8Z,11Z,14Z)/20:2(11Z,14Z)) + Cytidine monophosphate
CDP-DG(20:4(5Z,8Z,11Z,14Z)/20:3(5Z,8Z,11Z)) + Glycerol 3-phosphate => PGP(20:4(5Z,8Z,11Z,14Z)/20:3(5Z,8Z,11Z)) + Cytidine monophosphate
CDP-DG(20:4(5Z,8Z,11Z,14Z)/20:3(8Z,11Z,14Z)) + Glycerol 3-phosphate => PGP(20:4(5Z,8Z,11Z,14Z)/20:3(8Z,11Z,14Z)) + Cytidine monophosphate
CDP-DG(20:4(5Z,8Z,11Z,14Z)/20:4(5Z,8Z,11Z,14Z)) + Glycerol 3-phosphate => PGP(20:4(5Z,8Z,11Z,14Z)/20:4(5Z,8Z,11Z,14Z)) + Cytidine monophosphate
CDP-DG(20:4(5Z,8Z,11Z,14Z)/20:4(8Z,11Z,14Z,17Z)) + Glycerol 3-phosphate => PGP(20:4(5Z,8Z,11Z,14Z)/20:4(8Z,11Z,14Z,17Z)) + Cytidine monophosphate
CDP-DG(20:4(5Z,8Z,11Z,14Z)/22:5(4Z,7Z,10Z,13Z,16Z)) + Glycerol 3-phosphate => PGP(20:4(5Z,8Z,11Z,14Z)/22:5(4Z,7Z,10Z,13Z,16Z)) + Cytidine monophosphate
CDP-DG(20:4(5Z,8Z,11Z,14Z)/22:5(7Z,10Z,13Z,16Z,19Z)) + Glycerol 3-phosphate => PGP(20:4(5Z,8Z,11Z,14Z)/22:5(7Z,10Z,13Z,16Z,19Z)) + Cytidine monophosphate
CDP-DG(20:4(5Z,8Z,11Z,14Z)/22:6(4Z,7Z,10Z,13Z,16Z,19Z)) + Glycerol 3-phosphate => PGP(20:4(5Z,8Z,11Z,14Z)/22:6(4Z,7Z,10Z,13Z,16Z,19Z)) + Cytidine monophosphate
CDP-DG(20:4(8Z,11Z,14Z,17Z)/18:2(9Z,12Z)) + Glycerol 3-phosphate => PGP(20:4(8Z,11Z,14Z,17Z)/18:2(9Z,12Z)) + Cytidine monophosphate
CDP-DG(20:4(8Z,11Z,14Z,17Z)/20:1(11Z)) + Glycerol 3-phosphate => PGP(20:4(8Z,11Z,14Z,17Z)/20:1(11Z)) + Cytidine monophosphate
CDP-DG(20:4(8Z,11Z,14Z,17Z)/20:2(11Z,14Z)) + Glycerol 3-phosphate => PGP(20:4(8Z,11Z,14Z,17Z)/20:2(11Z,14Z)) + Cytidine monophosphate
CDP-DG(20:4(8Z,11Z,14Z,17Z)/20:3(5Z,8Z,11Z)) + Glycerol 3-phosphate => PGP(20:4(8Z,11Z,14Z,17Z)/20:3(5Z,8Z,11Z)) + Cytidine monophosphate
CDP-DG(20:4(8Z,11Z,14Z,17Z)/20:3(8Z,11Z,14Z)) + Glycerol 3-phosphate => PGP(20:4(8Z,11Z,14Z,17Z)/20:3(8Z,11Z,14Z)) + Cytidine monophosphate
CDP-DG(20:4(8Z,11Z,14Z,17Z)/20:4(5Z,8Z,11Z,14Z)) + Glycerol 3-phosphate => PGP(20:4(8Z,11Z,14Z,17Z)/20:4(5Z,8Z,11Z,14Z)) + Cytidine monophosphate
CDP-DG(20:4(8Z,11Z,14Z,17Z)/20:4(8Z,11Z,14Z,17Z)) + Glycerol 3-phosphate => PGP(20:4(8Z,11Z,14Z,17Z)/20:4(8Z,11Z,14Z,17Z)) + Cytidine monophosphate
CDP-DG(22:5(4Z,7Z,10Z,13Z,16Z)/16:0) + Glycerol 3-phosphate => PGP(22:5(4Z,7Z,10Z,13Z,16Z)/16:0) + Cytidine monophosphate
CDP-DG(22:5(4Z,7Z,10Z,13Z,16Z)/16:1(9Z)) + Glycerol 3-phosphate => PGP(22:5(4Z,7Z,10Z,13Z,16Z)/16:1(9Z)) + Cytidine monophosphate
CDP-DG(22:5(4Z,7Z,10Z,13Z,16Z)/18:0) + Glycerol 3-phosphate => PGP(22:5(4Z,7Z,10Z,13Z,16Z)/18:0) + Cytidine monophosphate
CDP-DG(22:5(4Z,7Z,10Z,13Z,16Z)/18:1(11Z)) + Glycerol 3-phosphate => PGP(22:5(4Z,7Z,10Z,13Z,16Z)/18:1(11Z)) + Cytidine monophosphate
CDP-DG(22:5(4Z,7Z,10Z,13Z,16Z)/18:1(9Z)) + Glycerol 3-phosphate => PGP(22:5(4Z,7Z,10Z,13Z,16Z)/18:1(9Z)) + Cytidine monophosphate
CDP-DG(22:5(4Z,7Z,10Z,13Z,16Z)/18:2(9Z,12Z)) + Glycerol 3-phosphate => PGP(22:5(4Z,7Z,10Z,13Z,16Z)/18:2(9Z,12Z)) + Cytidine monophosphate
CDP-DG(22:5(4Z,7Z,10Z,13Z,16Z)/20:4(5Z,8Z,11Z,14Z)) + Glycerol 3-phosphate => PGP(22:5(4Z,7Z,10Z,13Z,16Z)/20:4(5Z,8Z,11Z,14Z)) + Cytidine monophosphate
CDP-DG(22:5(4Z,7Z,10Z,13Z,16Z)/22:5(4Z,7Z,10Z,13Z,16Z)) + Glycerol 3-phosphate => PGP(22:5(4Z,7Z,10Z,13Z,16Z)/22:5(4Z,7Z,10Z,13Z,16Z)) + Cytidine monophosphate
CDP-DG(22:5(4Z,7Z,10Z,13Z,16Z)/22:5(7Z,10Z,13Z,16Z,19Z)) + Glycerol 3-phosphate => PGP(22:5(4Z,7Z,10Z,13Z,16Z)/22:5(7Z,10Z,13Z,16Z,19Z)) + Cytidine monophosphate
CDP-DG(22:5(4Z,7Z,10Z,13Z,16Z)/22:6(4Z,7Z,10Z,13Z,16Z,19Z)) + Glycerol 3-phosphate => PGP(22:5(4Z,7Z,10Z,13Z,16Z)/22:6(4Z,7Z,10Z,13Z,16Z,19Z)) + Cytidine monophosphate
CDP-DG(22:5(7Z,10Z,13Z,16Z,19Z)/16:0) + Glycerol 3-phosphate => PGP(22:5(7Z,10Z,13Z,16Z,19Z)/16:0) + Cytidine monophosphate
CDP-DG(22:5(7Z,10Z,13Z,16Z,19Z)/16:1(9Z)) + Glycerol 3-phosphate => PGP(22:5(7Z,10Z,13Z,16Z,19Z)/16:1(9Z)) + Cytidine monophosphate
CDP-DG(22:5(7Z,10Z,13Z,16Z,19Z)/18:0) + Glycerol 3-phosphate => PGP(22:5(7Z,10Z,13Z,16Z,19Z)/18:0) + Cytidine monophosphate
CDP-DG(22:5(7Z,10Z,13Z,16Z,19Z)/18:1(11Z)) + Glycerol 3-phosphate => PGP(22:5(7Z,10Z,13Z,16Z,19Z)/18:1(11Z)) + Cytidine monophosphate
CDP-DG(22:5(7Z,10Z,13Z,16Z,19Z)/18:1(9Z)) + Glycerol 3-phosphate => PGP(22:5(7Z,10Z,13Z,16Z,19Z)/18:1(9Z)) + Cytidine monophosphate
CDP-DG(22:5(7Z,10Z,13Z,16Z,19Z)/18:2(9Z,12Z)) + Glycerol 3-phosphate => PGP(22:5(7Z,10Z,13Z,16Z,19Z)/18:2(9Z,12Z)) + Cytidine monophosphate
CDP-DG(22:5(7Z,10Z,13Z,16Z,19Z)/20:4(5Z,8Z,11Z,14Z)) + Glycerol 3-phosphate => PGP(22:5(7Z,10Z,13Z,16Z,19Z)/20:4(5Z,8Z,11Z,14Z)) + Cytidine monophosphate
CDP-DG(22:5(7Z,10Z,13Z,16Z,19Z)/22:5(4Z,7Z,10Z,13Z,16Z)) + Glycerol 3-phosphate => PGP(22:5(7Z,10Z,13Z,16Z,19Z)/22:5(4Z,7Z,10Z,13Z,16Z)) + Cytidine monophosphate
CDP-DG(22:5(7Z,10Z,13Z,16Z,19Z)/22:5(7Z,10Z,13Z,16Z,19Z)) + Glycerol 3-phosphate => PGP(22:5(7Z,10Z,13Z,16Z,19Z)/22:5(7Z,10Z,13Z,16Z,19Z)) + Cytidine monophosphate
CDP-DG(22:5(7Z,10Z,13Z,16Z,19Z)/22:6(4Z,7Z,10Z,13Z,16Z,19Z)) + Glycerol 3-phosphate => PGP(22:5(7Z,10Z,13Z,16Z,19Z)/22:6(4Z,7Z,10Z,13Z,16Z,19Z)) + Cytidine monophosphate
CDP-DG(22:6(4Z,7Z,10Z,13Z,16Z,19Z)/16:0) + Glycerol 3-phosphate => PGP(22:6(4Z,7Z,10Z,13Z,16Z,19Z)/16:0) + Cytidine monophosphate
CDP-DG(22:6(4Z,7Z,10Z,13Z,16Z,19Z)/16:1(9Z)) + Glycerol 3-phosphate => PGP(22:6(4Z,7Z,10Z,13Z,16Z,19Z)/16:1(9Z)) + Cytidine monophosphate
CDP-DG(22:6(4Z,7Z,10Z,13Z,16Z,19Z)/18:0) + Glycerol 3-phosphate => PGP(22:6(4Z,7Z,10Z,13Z,16Z,19Z)/18:0) + Cytidine monophosphate
CDP-DG(22:6(4Z,7Z,10Z,13Z,16Z,19Z)/18:1(11Z)) + Glycerol 3-phosphate => PGP(22:6(4Z,7Z,10Z,13Z,16Z,19Z)/18:1(11Z)) + Cytidine monophosphate
CDP-DG(22:6(4Z,7Z,10Z,13Z,16Z,19Z)/18:1(9Z)) + Glycerol 3-phosphate => PGP(22:6(4Z,7Z,10Z,13Z,16Z,19Z)/18:1(9Z)) + Cytidine monophosphate
CDP-DG(22:6(4Z,7Z,10Z,13Z,16Z,19Z)/18:2(9Z,12Z)) + Glycerol 3-phosphate => PGP(22:6(4Z,7Z,10Z,13Z,16Z,19Z)/18:2(9Z,12Z)) + Cytidine monophosphate
CDP-DG(22:6(4Z,7Z,10Z,13Z,16Z,19Z)/20:2(11Z,14Z)) + Glycerol 3-phosphate => PGP(22:6(4Z,7Z,10Z,13Z,16Z,19Z)/20:2(11Z,14Z)) + Cytidine monophosphate
CDP-DG(22:6(4Z,7Z,10Z,13Z,16Z,19Z)/20:3(5Z,8Z,11Z)) + Glycerol 3-phosphate => PGP(22:6(4Z,7Z,10Z,13Z,16Z,19Z)/20:3(5Z,8Z,11Z)) + Cytidine monophosphate
CDP-DG(22:6(4Z,7Z,10Z,13Z,16Z,19Z)/20:3(8Z,11Z,14Z)) + Glycerol 3-phosphate => PGP(22:6(4Z,7Z,10Z,13Z,16Z,19Z)/20:3(8Z,11Z,14Z)) + Cytidine monophosphate
CDP-DG(22:6(4Z,7Z,10Z,13Z,16Z,19Z)/20:4(5Z,8Z,11Z,14Z)) + Glycerol 3-phosphate => PGP(22:6(4Z,7Z,10Z,13Z,16Z,19Z)/20:4(5Z,8Z,11Z,14Z)) + Cytidine monophosphate
CDP-DG(22:6(4Z,7Z,10Z,13Z,16Z,19Z)/20:4(8Z,11Z,14Z,17Z)) + Glycerol 3-phosphate => PGP(22:6(4Z,7Z,10Z,13Z,16Z,19Z)/20:4(8Z,11Z,14Z,17Z)) + Cytidine monophosphate
CDP-DG(22:6(4Z,7Z,10Z,13Z,16Z,19Z)/22:5(4Z,7Z,10Z,13Z,16Z)) + Glycerol 3-phosphate => PGP(22:6(4Z,7Z,10Z,13Z,16Z,19Z)/22:5(4Z,7Z,10Z,13Z,16Z)) + Cytidine monophosphate
CDP-DG(22:6(4Z,7Z,10Z,13Z,16Z,19Z)/22:5(7Z,10Z,13Z,16Z,19Z)) + Glycerol 3-phosphate => PGP(22:6(4Z,7Z,10Z,13Z,16Z,19Z)/22:5(7Z,10Z,13Z,16Z,19Z)) + Cytidine monophosphate
CDP-DG(22:6(4Z,7Z,10Z,13Z,16Z,19Z)/22:6(4Z,7Z,10Z,13Z,16Z,19Z)) + Glycerol 3-phosphate => PGP(22:6(4Z,7Z,10Z,13Z,16Z,19Z)/22:6(4Z,7Z,10Z,13Z,16Z,19Z)) + Cytidine monophosphate

Function:
Functions in the biosynthesis of the anionic phospholipids phosphatidylglycerol and cardiolipin.

Enzyme or complex: CDP-diacylglycerol--glycerol-3-phosphate 3-phosphatidyltransferase, mitochondrial (Pgs1, UniProt Q8BHF7)